D-Glutamine and D-glutamate metabolism in Prevotella sp. CAG:732
Subsystem of 1262934.0 (lanl/friendlyNets), a genome-scale metabolic model of Prevotella sp. CAG:732. It holds 3 reactions and 3 genes.
The model file names no subsystems; reactions are grouped by the subsystem or pathway that their identifiers have in BiGG, VMH, KEGG or MetaCyc, so a group may be only a fragment of its pathway.

- UDP-MurNAc + ATP + L-Alanine => UDP-N-acetylmuramoyl-L-alanine + ADP + Phosphate + H+ in the cytosol. UDP-N-acetylmuramate:L-alanine ligase (ADP-forming) (EC 6.3.2.8), encoded by CDD20684.1.
- D-Glutamate + ATP + UDP-N-acetylmuramoyl-L-alanine => ADP + Phosphate + H+ + UDP-N-acetylmuramoyl-L-alanyl-D-glutamate in the cytosol. UDP-N-acetylmuramoyl-L-alanine:D-glutamate ligase(ADP-forming) (EC 6.3.2.9), encoded by CDD20681.1.
- L-Glutamate <=> D-Glutamate in the cytosol. glutamate racemase (EC 5.1.1.3), encoded by CDD17881.1.

Genes: CDD20684.1, CDD20681.1, CDD17881.1